Fatty acid elongation in Firmicutes bacterium CAG:238
Subsystem of 1263011.0 (lanl/friendlyNets), a genome-scale metabolic model of Firmicutes bacterium CAG:238. It holds 6 reactions and 1 gene.
The model file names no subsystems; reactions are grouped by the subsystem or pathway that their identifiers have in BiGG, VMH, KEGG or MetaCyc, so a group may be only a fragment of its pathway.

1. Hexanoyl-CoA:acetyl-CoA C-acyltransferase (rxn03248_c0), EC 2.3.1.16
   Hexanoyl-CoA + Acetyl-CoA <-> 3-Oxooctanoyl-CoA + CoA  (cytosol)
   Genes: CDA91470.1

2. Octanoyl-CoA:acetyl-CoA C-acyltransferase (rxn02680_c0), EC 2.3.1.16
   Octanoyl-CoA + Acetyl-CoA <-> 3-Oxodecanoyl-CoA + CoA  (cytosol)
   Genes: CDA91470.1 or CDA91470.1

3. myristoyl-CoA:acetylCoA C-myristoyltransferase (rxn02804_c0), EC 2.3.1.155, 2.3.1.16
   Myristoyl-CoA + Acetyl-CoA <-> 3-Oxopalmitoyl-CoA + CoA  (cytosol)
   Genes: CDA91470.1

4. Decanoyl-CoA:acetyl-CoA C-acyltransferase (rxn03243_c0), EC 2.3.1.16
   Decanoyl-CoA + Acetyl-CoA <-> 3-Oxododecanoyl-CoA + CoA  (cytosol)
   Genes: CDA91470.1 or CDA91470.1

5. butanoyl-CoA:acetyl-CoA C-butanoyltransferase (rxn00874_c0), EC 2.3.1.16, 2.3.1.9
   Acetyl-CoA + Butyryl-CoA <-> 3-Oxohexanoyl-CoA + CoA  (cytosol)
   Genes: CDA91470.1 or CDA91470.1

6. Lauroyl-CoA:acetyl-CoA C-acyltransferase (rxn06510_c0), EC 2.3.1.16
   Lauroyl-CoA + Acetyl-CoA <-> 3-Oxotetradecanoyl-CoA + CoA  (cytosol)
   Genes: CDA91470.1 or CDA91470.1